Pathway: Nucleotide excision repair - Burkholderia cenocepacia DDS 22E-1
KEGG pathway bcen03420
Organism: Burkholderia cenocepacia DDS 22E-1 (Prokaryotes > Bacteria > Betaproteobacteria > Burkholderia)
Projected from a reference pathway through KEGG orthologs, so not all of it need apply to this organism.
Class: Genetic Information Processing > Replication and repair

[Genes]
  mfd (DM39_1915): transcription-repair coupling factor [K03723; EC 5.6.2.4]
  uvrA (DM39_2871): excinuclease ABC subunit A [K03701]
  uvrA (DM39_7127): excinuclease ABC subunit A [K03701]
  uvrB (DM39_2303): excinuclease ABC subunit B [K03702]
  uvrC (DM39_981): excinuclease ABC subunit C [K03703]
  DM39_1335: hypothetical protein [K03657; EC 5.6.2.4]
  polA (DM39_4276): DNA polymerase I [K02335; EC 2.7.7.7]
  ligA (DM39_2087): DNA ligase, NAD-dependent [K01972; EC 6.5.1.2]
  DM39_3493: DEAD_2 family protein [K10844; EC 5.6.2.3]
